Gut microbiome atlas model msp_0164, a genome-scale metabolic model of [Ruminococcus] sp. 2789STDY5608794 & sp. 2789STDY5834890 / Firmicutes bacterium CAG:56 (metagenomic species pangenome msp_0164): subsystems with one or two reactions
The model file names no subsystems; reactions are grouped by the subsystem or pathway that their identifiers have in BiGG, VMH, KEGG or MetaCyc, so a group may be only a fragment of its pathway.

(aminomethyl)phosphonate degradation
- H2O + PPi => 2 Phosphate + 2 H+ in the cytosol. Pyrophosphate phosphohydrolase (EC 3.6.1.1), no gene assigned.

nylon-6 oligomer degradation
- H2O + N-(6-Aminohexanoyl)-6-aminohexanoate <=> 2 Epsilcapramine in the cytosol. N-(6-Aminohexanoyl)-6-aminohexanoate amidohydrolase (EC 3.5.1.46), no gene assigned.

pyruvate fermentation to acetate and lactate I
- NAD + CoA + Pyruvate => NADH + CO2 + Acetyl-CoA in the cytosol. pyruvate:NAD+ 2-oxidoreductase (CoA-acetylating) (EC 1.2.4.1, 1.8.1.4, 2.3.1.12, 1.2.1.51), no gene assigned.

Taurine and hypotaurine metabolism
- Phosphate + Acetyl-CoA + H+ <=> CoA + Acetylphosphate in the cytosol. Acetyl-CoA:orthophosphate acetyltransferase (EC 2.3.1.8), no gene assigned.
- ADP + Acetylphosphate => ATP + Acetate + H+ in the cytosol. ATP:acetate phosphotransferase (EC 2.7.2.1, 2.7.2.15), no gene assigned.

superoxide radicals degradation
- 2 O2- => O2 + H2O2 in the cytosol. Superoxide:superoxide oxidoreductase (EC 1.15.1.1), no gene assigned.

glucose and glucose-1-phosphate degradation
- H2O + Glucose-1-phosphate => Phosphate + D-Glucose + H+ in the cytosol. D-Glucose-1-phosphate phosphohydrolase (EC 3.1.3.10), no gene assigned.

Synthesis and degradation of ketone bodies
- HMG-CoA <=> Acetyl-CoA + Acetoacetate in the cytosol. (S)-3-Hydroxy-3-methylglutaryl-CoA acetoacetate-lyase (EC 4.1.3.4), no gene assigned.
- Succinyl-CoA + Acetoacetate <=> Succinate + Acetoacetyl-CoA in the cytosol. Succinyl-CoA:3-oxo-acid CoA-transferase (EC 2.8.3.5), no gene assigned.

superpathway of chorismate metabolism
- H2O + GTP => Formate + H+ + 7,8-Dihydroneopterin 3'-triphosphate in the cytosol. GTP 7,8-8,9-dihydrolase (EC 3.5.4.16), no gene assigned.

S-methyl-5-thio-alpha-D-ribose 1-phosphate degradation II
- MTTL + O-Acetyl-L-homoserine => Acetate + L-Methionine + H+ in the cytosol. O-Acetyl-L-homoserine acetate-lyase (adding methanethiol) (EC 2.5.1.49, 4.2.99.10), no gene assigned.

Phosphonate and phosphinate metabolism
- H2O + Phosphonoacetaldehyde => Phosphate + Acetaldehyde in the cytosol. 2-Phosphonoacetaldehyde phosphonohydrolase (EC 3.11.1.1), no gene assigned.
- CTP + H+ + 2-Trimethylaminoethylphosphonate <=> PPi + CMP-2-trimethylaminoethylphosphonate in the cytosol. CTP:choline-phosphate cytidylyltransferase (EC 2.7.7.15), no gene assigned.

trehalose biosynthesis I
- UDP-glucose + D-glucose-6-phosphate <=> UDP + Trehalose 6-phosphate in the cytosol. UDPglucose:D-glucose-6-phosphate 1-alpha-D-glucosyltransferase (EC 2.4.1.15), no gene assigned.

beta-alanine biosynthesis II
- ATP + CoA + H+ + Propionate => PPi + AMP + Propionyl-CoA in the cytosol. Propanoate:CoA ligase (AMP-forming) (EC 6.2.1.17, 6.2.1.1), no gene assigned.

glycerol degradation V
- Phosphoenolpyruvate + Glycerone => Pyruvate + Glycerone-phosphate in the cytosol. Phosphoenolpyruvate:glycerone phosphotransferase (EC 2.7.1.121), no gene assigned.

Fatty acid elongation
- CoA + 3-Oxohexanoyl-CoA => Acetyl-CoA + Butyryl-CoA in the cytosol. Acetyl-CoA:acetyl-CoA C-acetyltransferase (EC 2.3.1.9, 2.3.1.16), no gene assigned.
- H2O + Palmitoyl-CoA => CoA + H+ + Palmitate in the cytosol. Palmitoyl-CoA hydrolase (EC 3.1.2.2, 3.1.2.22), no gene assigned.

Biosynthesis of siderophore group nonribosomal peptides
- NAD + 2,3-Dihydroxy-2,3-dihydrobenzoate => NADH + H+ + 2,3-Dihydroxybenzoate in the cytosol. 2,3-dihydro-2,3-dihydroxybenzoate:NAD+ oxidoreductase (EC 1.3.1.28), no gene assigned.

succinoglycan biosynthesis
- UDP-galactose + Undecaprenylphosphate <=> UMP + alpha-D-Galactosyl-diphosphoundecaprenol in the cytosol. UDP galactose:undecaprenyl-phosphate galactose phosphotransferase (EC 2.7.8.6), no gene assigned.

4-hydroxyphenylacetate degradation
- 4-Hydroxy-2-ketopimelate <=> Pyruvate + 4-Oxobutanoate in the cytosol. 4-hydroxy-2-oxo-heptandioate succinate semialdehyde-lyase (EC 4.1.2.-), no gene assigned.
- H+ + 5-Carboxy-2-oxohept-3-enedioate => CO2 + 2-Oxohept-3-enedioate in the cytosol. 5-Oxopent-3-ene-1,2,5-tricarboxylate carboxy-lyase (EC 4.1.1.68), no gene assigned.

L-idonate degradation
- NADH + H+ + 5-Dehydrogluconate => NAD + GLCN in the cytosol. D-Gluconate:NAD+ 5-oxidoreductase (EC 1.1.1.69), no gene assigned.
- NADPH + H+ + 5-Dehydrogluconate => NADP + GLCN in the cytosol. D-Gluconate:NADP+ 5-oxidoreductase (EC 1.1.1.69), no gene assigned.

sedoheptulose bisphosphate bypass
- ATP + Sedoheptulose7-phosphate => ADP + Sedoheptulose 1,7-bisphosphate in the cytosol. ATP:Sedoheptulose 7-phosphate 1-phosphotransferase (EC 2.7.1.11), no gene assigned.

C5-Branched dibasic acid metabolism
- H+ + cis-Aconitate => CO2 + Itaconate in the cytosol. cis-Aconitate carboxy-lyase (EC 4.1.1.6), no gene assigned.
- ATP + CoA + Itaconate <=> ADP + Phosphate + Itaconyl-CoA in the cytosol. Itaconate:CoA ligase (ADP-forming) (EC 6.2.1.5), no gene assigned.

L-lysine biosynthesis I
- Pyruvate + L-Aspartate4-semialdehyde => 2 H2O + H+ + Dihydrodipicolinate in the cytosol. L-Aspartate-4-semialdehyde hydro-lyase (adding pyruvate and (EC 4.2.1.52), no gene assigned.

Tropane, piperidine and pyridine alkaloid biosynthesis
- NADPH + H+ + Tropinone => NADP + Tropine in the cytosol. pseudotropine:NADP+ 3-oxidoreductase (EC 1.1.1.206, 1.1.1.236), no gene assigned.

methylglyoxal degradation VI
- NADH + H+ + D-Lactaldehyde => NAD + (R)-1,2-Propanediol in the cytosol. (R)-Propane-1,2-diol:NAD+ oxidoreductase (EC 1.1.1.77), no gene assigned.

L-cysteine degradation III
- HCN + Mercaptopyruvate <=> Pyruvate + H+ + Thiocyanate in the cytosol. 3-mercaptopyruvate:cyanide sulfurtransferase (EC 2.8.1.2), no gene assigned.

superpathway of seleno-compound metabolism
- O-Acetyl-L-serine + Selenide <=> Acetate + H+ + Selenocysteine in the cytosol. O3-Acetyl-L-serine acetate-lyase (adding hydrogen sulfide) (EC 2.5.1.47), no gene assigned.

Caprolactam degradation
- H2O + 2-Oxepanone => H+ + 6-Hydroxyhexanoate in the cytosol. epsilon-Caprolactone lactonohydrolase (EC 3.1.1.17), no gene assigned.
- FADH2 + 5-Carboxy-2-pentenoyl-CoA => FAD + Adipyl-CoA in the cytosol. dicarboxylate acyl-coa dehydrogenase (c6:0) (EC 1.3.99.-), no gene assigned.

Steroid hormone biosynthesis
- H2O + Estrone 3-sulfate => Sulfate + H+ + Estrone in the cytosol. Estrone 3-sulfate sulfohydrolase (EC 3.1.6.1), no gene assigned.

lactose degradation II
- H2O + 3-Ketolactose => beta-D-Glucose + 3-Keto-beta-D-galactose in the cytosol. 3-Ketolactose galactohydrolase (EC 3.2.1.23), no gene assigned.

Phenylpropanoid biosynthesis
- H2O + beta-D-Glucosyl-2-coumarinate => D-Glucose + 2-Coumarinate in the cytosol. beta-D-Glucosyl-2-coumarinate glucohydrolase (EC 3.2.1.21), no gene assigned.
- S-Adenosyl-L-methionine + 5-Hydroxyferuloyl-CoA <=> S-Adenosyl-homocysteine + H+ + Sinapoyl-CoA in the cytosol. S-adenosyl-L-methionine:caffeoyl-CoA 3-O-methyltransferase (EC 2.1.1.104), no gene assigned.

Polycyclic aromatic hydrocarbon degradation
- NAD + Phthalate-4,5-cis-dihydrodiol => NADH + H+ + 4,5-Dihydroxyphthalate in the cytosol. cis-4,5-dihydroxycyclohexa-1(6),2-diene-1,2-dicarboxylate:NAD+ (EC 1.3.1.64), no gene assigned.

Ethylbenzene degradation
- H2O + 2-Hydroxy-6-oxo-octa-2,4-dienoate => H+ + Propionate + Oxopent-4-enoate in the cytosol. 2-Hydroxy-6-oxo-octa-2,4-dienoate acylhydrolase (EC 3.7.1.-), no gene assigned.

poly(ribitol phosphate) wall teichoic acid biosynthesis I (B. subtilis)
- UDP-N-acetyl-D-mannosamine + Undecaprenyl diphospho N-acetyl-glucosamine <=> UDP + N-Acetyl-beta-D-mannosaminyl-1,4-N-acetyl-D- glucosaminyldiphosphoundecaprenol in the cytosol. UDP-N-acetyl-D-mannosamine:N-acetyl-beta-D- (EC 2.4.1.187), no gene assigned.

acetyl-CoA fermentation to butanoate II
- NADPH + H+ + Acetoacetyl-CoA => NADP + 3-Hydroxybutanoyl-CoA in the cytosol. (S)-3-Hydroxybutanoyl-CoA:NADP+ oxidoreductase (EC 1.1.1.157), no gene assigned.

Butirosin and neomycin biosynthesis
- NADH + FMN + H+ => NAD + FMNH2 in the cytosol. FMNH2:NAD+ oxidoreductase (EC 1.5.1.29), no gene assigned.
- NADPH + FMN + H+ => NADP + FMNH2 in the cytosol. FMNH2:NADP+ oxidoreductase (EC 1.5.1.29), no gene assigned.

Polyketide sugar unit biosynthesis
- 2-Oxoglutarate + dTDP-3-amino-3,6-dideoxy-D-glucose => L-Glutamate + dTDP-3-oxo-6-deoxy-D-glucose in the cytosol. rxn04285 (EC 2.6.1.89), no gene assigned.
- 2-Oxoglutarate + dTDP-3-amino-3,4,6-trideoxy-D-glucose => L-Glutamate + dTDP-3-oxo-4,6-dideoxy-D-glucose in the cytosol. rxn04288 (EC 2.6.1.-), no gene assigned.

Biosynthesis of ansamycins
- ribose-5-phosphate + Aminofructose 6-phosphate => Sedoheptulose7-phosphate + Iminoerythrose 4-phosphate in the cytosol. sedoheptulose-7-phosphate:D-glyceraldehyde-3-phosphate (EC 2.2.1.1), no gene assigned.

Biosynthesis of vancomycin group antibiotics
- H+ + Pyridoxamine phosphate + dTDP 1-ester with (6R)-5,6-dihydro-4-hydroxy-6-methyl-5-oxo-2H-pyran <=> Pyridoxal phosphate + dTDP-3-amino-2,3,6-trideoxy-D-threo-hexopyranos-4-ulose in the cytosol. rxn04480, no gene assigned.

Naphthalene degradation
- NADH + H+ + 1-Naphthaldehyde => NAD + 1-Naphthalenemethanol in the cytosol. alcohol:NAD+ oxidoreductase (EC 1.1.1.1), no gene assigned.
- NADH + H+ + 2-Naphthaldehyde => NAD + (2-Naphthyl)methanol in the cytosol. alcohol:NAD+ oxidoreductase (EC 1.1.1.1), no gene assigned.

Metabolism of xenobiotics by cytochrome P450
- NADP + 1,2-Dihydronaphthalene-1,2-diol => NADPH + H+ + 1,2-Naphthalenediol in the cytosol. 1,2-Dihydronaphthalene-1,2-diol dehydrogenase (EC 1.3.1.20), no gene assigned.
- NADH + H+ + Chloral hydrate => H2O + NAD + Trichloroethanol in the cytosol. Trichloroethanol:NAD+ oxidoreductase (EC 1.1.1.1), no gene assigned.

colanic acid building blocks biosynthesis
- GDP-4-dehydro-D-rhamnose <=> GDP-4-keto-6-L-deoxygalactose in the cytosol. rxn04865 (EC 1.1.1.271), no gene assigned.

formaldehyde oxidation II (glutathione-dependent)
- NADP + S-(Hydroxymethyl)glutathione => NADPH + H+ + S-Formylglutathione in the cytosol. S-(hydroxymethyl)glutathione:NADP+ oxidoreductase (EC 1.1.1.284), no gene assigned.

adenosylcobalamin biosynthesis II (aerobic)
- S-Adenosyl-homocysteine + H+ + Precorrin 2 => S-Adenosyl-L-methionine + Precorrin 1 in the cytosol. S-adenosyl-L-methionine:precorrin-1 C-methyltransferase (EC 2.1.1.107), no gene assigned.
- S-Adenosyl-homocysteine + H+ + Precorrin 1 => S-Adenosyl-L-methionine + UroporphyrinogenIII in the cytosol. S-adenosyl-L-methionine:uroporphyrinogen-III C-methyltransferase (EC 2.1.1.107), no gene assigned.

Penicillin and cephalosporin biosynthesis
- H2O + O2 + Cephalosporin C => NH3 + H2O2 + 7-(5-Carboxyl-5-oxopentanyl)aminocephalosporinate in the cytosol. cephalosporin C:oxygen oxidoreductase (deaminating) (EC 1.4.3.3), no gene assigned.
- H2O + Penam => H+ + Penicilloic acid in the cytosol. Penicillin hydrolase (EC 3.5.2.6), no gene assigned.

long-chain fatty acid activation
- ATP + CoA + H+ + Myristic acid => PPi + AMP + Myristoyl-CoA in the cytosol. fatty-acid--CoA ligase (tetradecanoate) (EC 6.2.1.3), no gene assigned.

N-Glycan biosynthesis
- GDP-mannose + Dolichyl phosphate <=> GDP + Dolichyl phosphate D-mannose in the cytosol. GDPmannose:dolichyl-phosphate O-beta-D-mannosyltransferase (EC 2.4.1.83), no gene assigned.

S-adenosyl-L-methionine cycle I
- S-Ribosylhomocysteine => Homocysteine + 4-5-dihydroxy-2-3-pentanedione in the cytosol. S-(5-deoxy-D-ribos-5-yl)-L-homocysteine homocysteine-lyase (EC 4.4.1.21), no gene assigned.

Ether lipid metabolism
- Acyl-CoA + 1-Alkyl-sn-glycero-3-phosphate => CoA + 2-Acyl-1-alkyl-sn-glycero-3-phosphate in the cytosol. Acetyl-CoA:1-alkyl-sn-glycero-3-phosphate 2-O-acetyltransferase (EC 2.3.1.51), no gene assigned.
- H2O + H+ + Plasmenylethanolamine => Phosphoethanolamine + 1-Alkenyl-2-acylglycerol in the cytosol. Plasmenylethanolamine ethanolamine phosphohydrolase (EC 3.1.4.3), no gene assigned.

Glycosphingolipid biosynthesis - ganglio series
- H2O + GM1 => Galactose + GM2 in the cytosol. D-Galactosyl-N-acetyl-D-galactosaminyl-(N-acetylneuraminyl)-D- (EC 3.2.1.23), no gene assigned.
- H2O + GM2 => N-Acetyl-D-chondrosamine + GM3 in the cytosol. N-Acetyl-D-galactosaminyl-(N-acetylneuraminyl)-D-galactosyl-D- (EC 3.2.1.52), no gene assigned.

UREA CYCLE
- 2 ATP + NH3 + H2CO3 => 2 ADP + Phosphate + H+ + Carbamoylphosphate in the cytosol. rxn07456 (EC 6.3.5.5), no gene assigned.

vancomycin resistance I
- H2O + Ala-Ala <=> 2 D-Alanine in the cytosol. D-Ala-D-Ala dipeptidase (EC 3.4.13.22, 3.4.17.14), no gene assigned.

heptadecane biosynthesis
- ATP + H+ + ocdca + ACP <=> PPi + AMP + Octadecanoyl-ACP in the cytosol. acyl-[acyl-carrier-protein] synthetase  (n-C18:0) (EC 6.2.1.20), no gene assigned.

9-decynoate biosynthesis
- ATP + H+ + Decanoate + ACP <=> PPi + AMP + Decanoyl-ACP in the cytosol. acyl-[acyl-carrier-protein] synthetase  (n-C10:0) (EC 6.2.1.20), no gene assigned.

enterobacterial common antigen biosynthesis
- UDP-N-acetylglucosamine + Undecaprenylphosphate <=> UMP + Undecaprenyl diphospho N-acetyl-glucosamine in the cytosol. UDP-N-acetylglucosamine:undecaprenylphosphate N-acetylglucosamine -1-phosphate transferase (EC 2.7.8.33), no gene assigned.

superpathway of fatty acid biosynthesis II (plant)
- NADH + H+ + (2E)-Hexadecenoyl-[acp] => NAD + Palmitoyl-ACP in the cytosol. enoyl-[acyl-carrier-protein] reductase (NADH) (n-C16:0) (EC 1.3.1.9), no gene assigned.
- H2O + Palmitoyl-ACP => H+ + Palmitate + ACP in the cytosol. fatty-acyl-ACP hydrolase (EC 3.1.2.14), no gene assigned.

superpathway of branched chain amino acid biosynthesis
- NADPH + H+ + 2-Aceto-2-hydroxybutanoate => NADP + 2,3-Dihydroxy-3-methylvalerate in the cytosol. ketol-acid reductoisomerase (2-Acetolactate) (EC 1.1.1.86), no gene assigned.

superpathway of phospholipid biosynthesis I (bacteria)
- Glycerol-3-phosphate + strcoa => CoA + 1-octadecanoyl-sn-glycerol 3-phosphate in the cytosol. stearoyl-glycerol-3-phosphate O-acyltransferase (EC 2.3.1.15), no gene assigned.

Flavone and flavonol biosynthesis
- H2O + Luteolin 7-O-[beta-D-glucuronosyl-(1->2)-beta-D-glucuronide]-4'-O-beta-D- glucuronide => Glucuronate + Luteolin 7-O-beta-D-diglucuronide in the cytosol. beta-D-glucuronoside glucuronosohydrolase (EC 3.2.1.31), no gene assigned.

1,5-anhydrofructose degradation
- NADPH + H+ + 1,5-Anhydro-D-fructose => NADP + 1,5-Anhydro-D-mannitol in the cytosol. 1,5-anhydro-D-mannitol:NADP+ oxidoreductase (EC 1.1.1.292), no gene assigned.

sulfide oxidation III (persulfide dioxygenase)
- H2O + O2 + S-Sulfanylglutathione => GSH + Sulfite in the cytosol. S-sulfanylglutathione:oxygen oxidoreductase (EC 1.13.11.18), no gene assigned.

ketogluconate metabolism
- NADP + L-Sorbosonate <=> NADPH + H+ + 2,5-diketo-D-gluconate in the cytosol. 2-dehydro-L-idonate:NADP+ 5-oxidoreductase (EC 1.1.1.274), no gene assigned.

ATP biosynthesis
- ADP [cytosol] + Phosphate [cytosol] + 4 H+ [extracellularC] => H2O [cytosol] + ATP [cytosol] + 3 H+ [cytosol]. ATP synthase (four protons for one ATP) (periplasm) (EC 3.6.3.14, 7.1.2.2), no gene assigned.

L-leucine degradation I
- ADP + Phosphate + Isovaleryl-CoA => ATP + CoA + Isovaleric acid in the cytosol. 4-Methyl-2-oxopentanoate:NAD+ oxidoreductase (EC 1.2.1.25), no gene assigned.